Reactions with no subsystem in Bacteroides sp D1
Subsystem of AGORA2 Bacteroides sp D1, a genome-scale metabolic model of Bacteroides sp D1, version 2.01. It holds 13 reactions and 4 genes.

1. ATP synthase (four protons for one ATP), periplasmatic (ATPS4pp)
   ADP [cytosol] + 4 H+ [periplasm] + phosphate [cytosol] -> ATP [cytosol] + H2O [cytosol] + 3 H+ [cytosol]

2. cytochrome oxidase bd (ubiquinol-8: 2 protons), periplasmatic (CYTBDpp)
   2 H+ [cytosol] + 0.5 O2 [cytosol] + Ubiquinol-8 [cytosol] -> H2O [cytosol] + 2 H+ [periplasm] + Ubiquinone-8 [cytosol]

3. hydrogen:ferredoxin oxidoreductase (HYD4), EC 1.12.7.2
   Reduced ferredoxin -> Oxidized ferredoxin + Hydrogen  (cytosol)

4. hydrogenase (ubiquinone-8: 2 protons), periplasmatic (HYD1pp)
   Hydrogen [cytosol] + 2 H+ [cytosol] + Ubiquinone-8 [cytosol] -> 2 H+ [periplasm] + Ubiquinol-8 [cytosol]

5. NADH dehydrogenase (ubiquinone-8 ) (NADH5), EC 1.6.5.3
   H+ + NADH + Ubiquinone-8 -> NAD+ + Ubiquinol-8  (cytosol)
   Genes: 556258.5.peg.2257 or 556258.5.peg.3512
   MetaNetX MNXR83430

6. NADH dehydrogenase (ubiquinone-8 & 3.5 protons), periplasmatic (NADH6pp)
   4.5 H+ [cytosol] + NADH [cytosol] + Ubiquinone-8 [cytosol] -> 3.5 H+ [periplasm] + NAD+ [cytosol] + Ubiquinol-8 [cytosol]

7. NADH dehydrogenase (demethylmenaquinone-8 & 0 protons) (NADH9), EC 1.6.5.3
   2-Demethylmenaquinone 8 + H+ + NADH -> 2-Demethylmenaquinol 8 + NAD+  (cytosol)
   Genes: 556258.5.peg.2257 or 556258.5.peg.3512
   MetaNetX MNXR26765

8. Ammonia-forming cytochrome c nitrite reductase, periplasmic (Ubiquinol), periplasmatic (NO2rPuqpp)
   2 H+ [periplasm] + Nitrite [periplasm] + 3 Ubiquinol-8 [cytosol] -> 2 H2O [periplasm] + Ammonium [periplasm] + 3 Ubiquinone-8 [cytosol]

9. Cytochrome c nitrite reductase (NTRIR5), EC 1.7.2.2
   6 Ferricytochrome c + 2 H2O + Ammonium <-> 6 Ferrocytochrome C + 8 H+ + Nitrite  (cytosol)
   Genes: 556258.5.peg.2376 or 556258.5.peg.2408
   MetaNetX MNXR93873

10. biomass525
   0.0078094 acyl carrier protein + 0.092476 Peptidoglycan polymer (n subunits) + 0.50006 L-alanine + 0.0078094 S-Adenosyl-L-methionine + 0.28827 L-arginine + 0.23468 L-asparagine + 0.23468 L-aspartate + 40.1701 ATP + 0.0078094 calcium(2+) + 0.0078094 Chloride + 0.0078094 CoA + 0.0078094 Co2+ + 0.025039 core oligosaccharide lipid A + 0.12988 CTP + 0.0078094 Cu2+ + 0.08898 L-cysteine + 0.011747 dATP + 0.011747 dCTP + 0.011747 dGTP + DNA replication + 0.02504 dTDP-L-rhamnose + 0.011747 dTTP + 0.0078094 FAD + 0.0078094 Fe2+ + 0.0078094 Fe3+ + 0.25601 L-glutamine + 0.25601 L-glutamate + 0.5958 Glycine + 0.2091 GTP + 34.7965 H2O + 0.092623 L-histidine + 0.28255 L-isoleucine + 0.0078094 potassium + 0.02504 KDO(2)-lipid IV(A) with laurate + 0.43866 L-leucine + 0.33355 L-lysine + 0.14934 L-methionine + 0.0078094 magnesium + 0.0078094 Mn2+ + 0.0078094 NAD+ + 0.0078094 NADP+ + 0.18056 L-phenylalanine + 0.21543 L-proline + Protein biosynthesis + 0.0078094 Pyridoxal 5-phosphate + 0.0078094 Riboflavin + RNA transcription + 0.2097 L-serine + 0.0078094 sulfate + 0.24665 L-threonine + 0.055157 L-tryptophan + 0.13425 L-tyrosine + 0.092476 Undecaprenyl diphosphate + 0.14027 UTP + 0.4116 L-valine + 0.0078094 Zinc -> 0.092476 Peptidoglycan polymer (n-1 subunits) + 40 ADP + 0.0078094 apoprotein + Produced biomass + 40 H+ + 39.9922 phosphate + 0.6024 Diphosphate  (cytosol)

11. cytochrome oxidase bd (menaquinol-8: 2 protons), periplasmatic (CYTBD2pp)
   2 H+ [cytosol] + Menaquinol 8 [cytosol] + 0.5 O2 [cytosol] -> H2O [cytosol] + 2 H+ [periplasm] + Menaquinone 8 [cytosol]

12. NADH dehydrogenase (menaquinone-8 & 0 protons) (NADH10), EC 1.6.5.3
   H+ + Menaquinone 8 + NADH -> Menaquinol 8 + NAD+  (cytosol)
   Genes: 556258.5.peg.2257 or 556258.5.peg.3512
   MetaNetX MNXR83428

13. Ammonia-forming cytochrome c nitrite reductase, periplasmic (Menaquinol), periplasmatic (NO2rPmqpp)
   2 H+ [periplasm] + 3 Menaquinol 8 [cytosol] + Nitrite [periplasm] -> 2 H2O [periplasm] + 3 Menaquinone 8 [cytosol] + Ammonium [periplasm]